One subsystem of Cutibacterium_acnes_KPA171202_SEED_model (Waschina/gapseqEval), a genome-scale metabolic model of Cutibacterium acnes KPA171202: 3 reactions and 5 genes.
The model file names no subsystems; reactions are grouped by the subsystem or pathway that their identifiers have in BiGG, VMH, KEGG or MetaCyc, so a group may be only a fragment of its pathway.

reaction | equation | compartment | EC | gene rule | PMID
4-hydroxy-5-phenyltetrahydro-1,3-oxazin-2-one:NAD+ oxidoreductase | NAD + 4-Hydroxy-5-phenyltetrahydro-1,3-oxazin-2-one ⇌ NADH + H+ + 5-Phenyl-1,3-oxazinane-2,4-dione | cytosol_0 | 1.1.1.1 | fig|267747.46.peg.510 or fig|267747.46.peg.591 or fig|267747.46.peg.1174 or fig|267747.46.peg.27 or fig|267747.46.peg.2195 | -
alcophosphamide:NAD+ oxidoreductase | NADH + H+ + Aldophosphamide ⇌ NAD + Alcophosphamide | cytosol_0 | 1.1.1.1 | fig|267747.46.peg.27 or fig|267747.46.peg.2195 or fig|267747.46.peg.510 or fig|267747.46.peg.591 or fig|267747.46.peg.1174 | -
2-phenyl-1,3-propanediol monocarbamate:NAD+ oxidoreductase | NAD + 2-Phenyl-1,3-propanediol monocarbamate ⇌ NADH + H+ + 3-Carbamoyl-2-phenylpropionaldehyde | cytosol_0 | 1.1.1.1 | fig|267747.46.peg.1174 or fig|267747.46.peg.591 or fig|267747.46.peg.510 or fig|267747.46.peg.2195 or fig|267747.46.peg.27 | -

Subsystem: Drug metabolism - cytochrome P450